One subsystem of filtered-Reactions.tbl (DriesClose/Validation-PaRMMoSaHN), a genome-scale metabolic model of an organism or community that the file does not name: 21 reactions and 10 genes.

1. L-Leucine:2-oxoglutarate aminotransferase, EC 2.6.1.42
   2-Oxoglutarate + L-Leucine <-> L-Glutamate + 4MOP  (cytosol)
   Genes: MAHDIM_07335

2. L-Valine:2-oxoglutarate aminotransferase, EC 2.6.1.42
   2-Oxoglutarate + L-Valine <-> L-Glutamate + 3-Methyl-2-oxobutanoate  (cytosol)
   Genes: MAHDIM_07335

3. L-Isoleucine:2-oxoglutarate aminotransferase, EC 2.6.1.42
   2-Oxoglutarate + L-Isoleucine <-> L-Glutamate + 3MOP  (cytosol)
   Genes: MAHDIM_07335

4. (R)-2,3-Dihydroxy-3-methylbutanoate:NADP+ oxidoreductase (isomerizing), EC 1.1.1.86, 1.1.1.89
   NADP + (2R)-2,3-dihydroxy-3-methylbutanoate <-> H+ + NADPH + (2S)-2-hydroxy-2-methyl-3-oxobutanoate  (cytosol)
   Genes: MAHDIM_06865 or MAHDIM_06905

5. (S)-2-Acetolactate pyruvate-lyase (carboxylating), EC 2.2.1.6, 4.1.3.18
   TPP + (2S)-2-hydroxy-2-methyl-3-oxobutanoate <-> Pyruvate + 2-Hydroxyethyl-ThPP  (cytosol)
   Genes: (MAHDIM_06735 or MAHDIM_06895 or MAHDIM_11745) and MAHDIM_06900

6. pyruvate:pyruvate acetaldehydetransferase (decarboxylating), EC 2.2.1.6, 4.1.3.18
   H+ + 2 Pyruvate -> CO2 + ALCTT  (cytosol)
   Genes: (MAHDIM_06735 or MAHDIM_06895 or MAHDIM_11745) and MAHDIM_06900

7. 2-Acetolactate pyruvate-lyase (carboxylating), EC 2.2.1.6, 4.1.3.18
   ALCTT + TPP <-> Pyruvate + 2-Hydroxyethyl-ThPP  (cytosol)
   Genes: (MAHDIM_06735 or MAHDIM_06895 or MAHDIM_11745) and MAHDIM_06900

8. pyruvate:thiamin diphosphate acetaldehydetransferase (decarboxylating), EC 2.2.1.6, 4.1.3.18
   H+ + Pyruvate + TPP -> CO2 + 2-Hydroxyethyl-ThPP  (cytosol)
   Genes: MAHDIM_00660 and (MAHDIM_00665 or MAHDIM_06900) and (MAHDIM_06735 or MAHDIM_06895 or MAHDIM_11745)

9. (S)-2-Aceto-2-hydroxybutanoate pyruvate-lyase (carboxylating), EC 2.2.1.6, 4.1.3.18
   2-Hydroxyethyl-ThPP + 2-Oxobutyrate <-> TPP + 2-Aceto-2-hydroxybutanoate  (cytosol)
   Genes: (MAHDIM_06735 or MAHDIM_06895 or MAHDIM_11745) and MAHDIM_06900

10. (S)-2-Aceto-2-hydroxybutanoate:NADP+ oxidoreductase (isomerizing), EC 1.1.1.86, 1.1.1.89
   2-Aceto-2-hydroxybutanoate <-> (R)-3-Hydroxy-3-methyl-2-oxopentanoate  (cytosol)
   Genes: MAHDIM_06865 or MAHDIM_06905

11. (R)-2,3-Dihydroxy-3-methylpentanoate:NADP+ oxidoreductase (isomerizing), EC 1.1.1.86, 1.1.1.89
   NADP + 2,3-Dihydroxy-3-methylvalerate <-> H+ + NADPH + (R)-3-Hydroxy-3-methyl-2-oxopentanoate  (cytosol)
   Genes: MAHDIM_06865 or MAHDIM_06905

12. ketol-acid reductoisomerase (2-Acetolactate), EC 1.1.1.86, 1.1.1.89
   H+ + NADPH + 2-Aceto-2-hydroxybutanoate <-> NADP + 2,3-Dihydroxy-3-methylvalerate  (cytosol)
   Genes: MAHDIM_06865 or MAHDIM_06905

13. (R)-2,3-Dihydroxy-3-methylpentanoate hydro-lyase, EC 4.2.1.9
   2,3-Dihydroxy-3-methylvalerate -> H2O + 3MOP  (cytosol)
   Genes: MAHDIM_06890

14. dihydroxy-acid dehydratase (2,3-dihydroxy-3-methylpentanoate), EC 4.2.1.9
   2,3-Dihydroxy-3-methylvalerate -> H2O + (R)-2-Oxo-3-methylpentanoate  (cytosol)
   Genes: MAHDIM_06890

15. pyruvate:2-oxobutanoate acetaldehydetransferase (decarboxylating), EC 2.2.1.6, 4.1.3.18
   H+ + Pyruvate + 2-Oxobutyrate -> CO2 + 2-Aceto-2-hydroxybutanoate  (cytosol)
   Genes: (MAHDIM_06735 or MAHDIM_06895 or MAHDIM_11745) and MAHDIM_06900

16. pyruvate:pyruvate acetaldehydetransferase (decarboxylating), EC 2.2.1.6, 4.1.3.18
   H+ + 2 Pyruvate -> CO2 + (2S)-2-hydroxy-2-methyl-3-oxobutanoate  (cytosol)
   Genes: (MAHDIM_06735 or MAHDIM_06895 or MAHDIM_11745) and MAHDIM_06900

17. (S)-2-Acetolactate methylmutase, EC 1.1.1.86, 1.1.1.89
   (2S)-2-hydroxy-2-methyl-3-oxobutanoate <-> 2-Oxo-3-hydroxyisovalerate  (cytosol)
   Genes: MAHDIM_06865 or MAHDIM_06905

18. (R)-2,3-Dihydroxy-3-methylbutanoate:NADP+ oxidoreductase (isomerizing), EC 1.1.1.86, 1.1.1.89
   NADP + 2,3-Dihydroxy-isovalerate <-> H+ + NADPH + 2-Oxo-3-hydroxyisovalerate  (cytosol)
   Genes: MAHDIM_06865 or MAHDIM_06905

19. 2,3-Dihydroxy-3-methylbutanoate:NADP+ oxidoreductase (isomerizing), EC 1.1.1.86, 1.1.1.89
   H+ + ALCTT + NADPH -> NADP + 2,3-Dihydroxy-isovalerate  (cytosol)
   Genes: MAHDIM_06865 or MAHDIM_06905

20. 2,3-Dihydroxy-3-methylbutanoate hydro-lyase, EC 4.2.1.9
   2,3-Dihydroxy-isovalerate -> H2O + 3-Methyl-2-oxobutanoate  (cytosol)
   Genes: MAHDIM_06890

21. (R)-2,3-Dihydroxy-3-methylbutanoate hydro-lyase, EC 4.2.1.9
   (2R)-2,3-dihydroxy-3-methylbutanoate -> H2O + 3-Methyl-2-oxobutanoate  (cytosol)
   Genes: MAHDIM_06890

Subsystem: L-valine biosynthesis